AGORA2 Klebsiella pneumoniae UHKPC 52: Glycine, serine, alanine, and threonine metabolism
Organism: Klebsiella pneumoniae UHKPC 52
29 reactions and 68 genes.
Reactions are grouped by the subsystem they have in other AGORA2 strains.

1. Aminoacetone:Oxygen Oxidoreductase (Deaminating) (Flavin-Containing), EC 1.4.3.21, 1.4.3.4, 1.4.3.6
   ammonioacetone + H2O + O2 -> Hydrogen peroxide + methylglyoxal + Ammonium  (cytoplasm)
   Genes: Y974_RS23895

2. aspartate kinase, irreversible
   L-aspartate + ATP -> 4-Phospho-L-aspartate + ADP  (cytoplasm)
   Genes: Y974_RS09970 or Y974_RS09090 or Y974_RS06845 or WP_002883014.1 or Y974_RS09900

3. aspartate-semialdehyde dehydrogenase, EC 1.2.1.11
   L-Aspartate 4-semialdehyde + NADP+ + phosphate <-> 4-Phospho-L-aspartate + H+ + NADPH  (cytoplasm)
   Genes: WP_002920570.1 or Y974_RS22320 or WP_002913227.1 or Y974_RS12110 or WP_004884666.1 or WP_004884666.1 or WP_002913227.1 or WP_002920570.1 or Y974_RS12110 or Y974_RS22320

4. Choline sulfate sulfohydrolase, EC 3.1.6.6
   Choline sulfate + H2O -> Choline + H+ + sulfate  (cytoplasm)
   Genes: Y974_RS17040

5. choline dehydrogenase, EC 1.1.1.-, 1.1.1.1
   Choline + NAD+ -> betaine aldehyde + H+ + NADH  (cytoplasm)
   Genes: Y974_RS03535 or WP_004150827.1 or Y974_RS11765 or Y974_RS0126520 or WP_002901258.1 or Y974_RS07695 or Y974_RS21945 or Y974_RS10970 or WP_002886990.1 or WP_002901714.1 or WP_004151585.1 or WP_002904422.1 or Y974_RS23065 or WP_004151427.1 or Y974_RS20265 or WP_004151164.1

6. betaine-aldehyde dehydrogenase, EC 1.2.1.8
   betaine aldehyde + H2O + NAD+ -> glycine betaine + 2 H+ + NADH  (cytoplasm)
   Genes: Y974_RS03530

7. betaine-aldehyde dehydrogenase, EC 1.2.1.8
   betaine aldehyde + H2O + NADP+ -> glycine betaine + 2 H+ + NADPH  (cytoplasm)
   Genes: Y974_RS03530

8. Creatine amidinohydrolase
   creatine + H2O <-> Sarcosine + Urea  (cytoplasm)
   Genes: Y974_RS16475

9. homoserine dehydrogenase (NADH), EC 1.1.1.3
   L-homoserine + NAD+ <-> L-Aspartate 4-semialdehyde + H+ + NADH  (cytoplasm)
   Genes: Y974_RS06845 or Y974_RS09970 or Y974_RS09970 or Y974_RS06845

10. homoserine dehydrogenase (NADPH), EC 1.1.1.3
   L-homoserine + NADP+ <-> L-Aspartate 4-semialdehyde + H+ + NADPH  (cytoplasm)
   Genes: Y974_RS06845 or Y974_RS09970 or Y974_RS06845 or Y974_RS09970

11. homoserine kinase, EC 2.7.1.39
   ATP + L-homoserine -> ADP + H+ + O-phosphonato-L-homoserine(2-)  (cytoplasm)
   Genes: WP_002887853.1 or Y974_RS06840

12. Threonine Synthase, EC 4.2.3.1
   H2O + O-phosphonato-L-homoserine(2-) -> phosphate + L-threonine  (cytoplasm)
   Genes: WP_002887863.1 or Y974_RS06835

13. Threonine aldolase
   L-threonine -> Acetaldehyde + Glycine  (cytoplasm)
   Genes: WP_002896404.1 or Y974_RS01785

14. glycine-cleavage complex, EC 1.4.4.2
   Glycine + H+ + Lipoylprotein -> S-Aminomethyldihydrolipoylprotein + CO2  (cytoplasm)
   Genes: Y974_RS14720 or WP_002909092.1

15. glycine cleavage complex, EC 2.1.2.10
   S-Aminomethyldihydrolipoylprotein + 5,6,7,8-Tetrahydrofolate -> Dihydrolipolprotein + 5,10-Methylenetetrahydrofolate + Ammonium  (cytoplasm)
   Genes: (Y974_RS14715 and Y974_RS14710) or WP_004152007.1 or Y974_RS17080

16. glycine-cleavage complex, EC 1.8.1.4
   Dihydrolipolprotein + NAD+ -> H+ + Lipoylprotein + NADH  (cytoplasm)
   Genes: (Y974_RS14720 and Y974_RS14715) or (Y974_RS14715 and unknown genes or WP_004151782.1

17. glycine C-acetyltransferase irreversible
   Acetyl-CoA + Glycine -> L-2-amino-3-oxobutanoic acid + CoA  (cytoplasm)
   Genes: Y974_RS11285

18. L-threonine dehydrogenase, EC 1.1.1.103
   NAD+ + L-threonine -> L-2-amino-3-oxobutanoic acid + H+ + NADH  (cytoplasm)
   Genes: WP_002922461.1 or Y974_RS11290 or WP_002922461.1 or Y974_RS11290

19. L-Threonine Deaminase, EC 4.3.1.19
   L-threonine -> 2-Oxobutanoate + Ammonium  (cytoplasm)
   Genes: Y974_RS19805 or Y974_RS09785

20. O-carbamoyl-L-serine ammonia-lyase (decarboxylating; pyruvate-forming)
   H2O + H+ + O-Carbamoyl-L-serine <-> CO2 + 2 Ammonium + Pyruvate  (cytoplasm)
   Genes: WP_004151445.1 or WP_002915259.1

21. serine-pyruvate aminotransferase, EC 2.6.1.51
   Pyruvate + L-serine <-> L-alanine + 3-hydroxypyruvate  (cytoplasm)
   Genes: Y974_RS22370 and Y974_RS22370

22. glycerate dehydrogenase, EC 1.1.1.29
   H+ + 3-hydroxypyruvate + NADH <-> D-glycerate + NAD+  (cytoplasm)
   Genes: WP_002901726.1 or WP_002901726.1

23. Glycerate dehydrogenase (NADP), EC 1.1.1.79, 1.1.1.81
   H+ + 3-hydroxypyruvate + NADPH <-> D-glycerate + NADP+  (cytoplasm)
   Genes: WP_002901726.1 or WP_002901726.1

24. 3-Phospho-D-glycerateNAD+ 2-oxidoreductase, EC 1.1.1.95
   3-Phospho-D-glycerate + NAD+ <-> 3-phosphonatooxypyruvate(3-) + H+ + NADH  (cytoplasm)
   Genes: Y974_RS16445 or Y974_RS03275 or Y974_RS14675 or Y974_RS05530 or WP_002916493.1

25. Phosphoserine Transaminase, EC 2.6.1.52
   3-phosphonatooxypyruvate(3-) + L-glutamate -> 2-Oxoglutarate + O-Phospho-L-serine  (cytoplasm)
   Genes: Y974_RS01625

26. Phosphoserine Phosphatase (L-Serine), EC 3.1.3.3
   H2O + O-Phospho-L-serine -> phosphate + L-serine  (cytoplasm)
   Genes: Y974_RS05395 or Y974_RS06920 or WP_002887797.1

27. L-Serine hydro-lyase (adding homocysteine)
   Hydrogen sulfide + L-serine -> L-cysteine + H2O  (cytoplasm)
   Genes: WP_004150913.1 or Y974_RS14105

28. glycine hydroxymethyltransferase
   L-serine + 5,6,7,8-Tetrahydrofolate -> Glycine + H2O + 5,10-Methylenetetrahydrofolate  (cytoplasm)
   Genes: WP_002914027.1 or Y974_RS16845 or Y974_RS11880

29. d_Serine deaminase, EC 4.3.1.18
   D-serine -> Ammonium + Pyruvate  (cytoplasm)
   Genes: Y974_RS10695 or WP_002923300.1